guanosine deoxyribonucleotides de novo biosynthesis I in an organism or community that the file does not name
Subsystem of ecoli_k12_genome (kshitijtandon/fisabio-gapseq-workshop), a genome-scale metabolic model of an organism or community that the file does not name. It holds 17 reactions and 5 genes.

- ATP + 2'-Deoxy-5-hydroxymethylcytidine-5'-diphosphate <=> ADP + 2'-Deoxy-5-hydroxymethylcytidine-5'-triphosphate in the cytosol. ATP:2'-deoxy-5-hydroxymethylcytidine-5'-diphosphate phosphotransferase (EC 2.7.4.6), encoded by NP_417013.1.
- ATP + UDP <=> ADP + UTP in the cytosol. ATP:UDP phosphotransferase (EC 2.7.4.6), encoded by NP_417013.1.
- ATP + GDP <=> ADP + GTP in the cytosol. ATP:GDP phosphotransferase (EC 2.7.4.6), encoded by NP_417013.1.
- ATP + NDP <=> ADP + NTP in the cytosol. ATP:nucleoside-diphosphate phosphotransferase (EC 2.7.4.6), encoded by NP_417013.1.
- ATP + CDP <=> ADP + CTP in the cytosol. ATP:CDP phosphotransferase (EC 2.7.4.6), encoded by NP_417013.1.
- ATP + IDP <=> ADP + ITP in the cytosol. ATP:IDP phosphotransferase (EC 2.7.4.6), encoded by NP_417013.1.
- ATP + dTDP <=> ADP + TTP in the cytosol. ATP:dTDP phosphotransferase (EC 2.7.4.6), encoded by NP_417013.1.
- ATP + dIDP <=> ADP + dITP in the cytosol. ATP:dIDP phosphotransferase (EC 2.7.4.6), encoded by NP_417013.1.
- ATP + dADP <=> ADP + dATP in the cytosol. ATP:dADP phosphotransferase (EC 2.7.4.6), encoded by NP_417013.1.
- ATP + dGDP <=> ADP + dGTP in the cytosol. ATP:dGDP phosphotransferase (EC 2.7.4.6), encoded by NP_417013.1.
- ATP + dCDP <=> ADP + dCTP in the cytosol. ATP:dCDP phosphotransferase (EC 2.7.4.6), encoded by NP_417013.1.
- ATP + dUDP <=> ADP + dUTP in the cytosol. ATP:dUDP phosphotransferase (EC 2.7.4.6), encoded by NP_417013.1.
- ADP + trdrd => H2O + dADP + trdox in the cytosol. 2'-Deoxyadenosine 5'-diphosphate:oxidized-thioredoxin 2'-oxidoreductase (EC 1.17.4.1), encoded by (NP_416737.1 or NP_417161.1) and (NP_416738.1 or NP_417162.1).
- H2O + trdox + 2'-Deoxyribonucleoside diphosphate <=> trdrd + Ribonucleoside diphosphate in the cytosol. 2'-Deoxyribonucleoside diphosphate:oxidized-thioredoxin 2'-oxidoreductase (EC 1.17.4.1), encoded by (NP_416737.1 or NP_417161.1) and (NP_416738.1 or NP_417162.1).
- GDP + trdrd => H2O + dGDP + trdox in the cytosol. 2'-Deoxyguanosine 5'-diphosphate:oxidized-thioredoxin 2'-oxidoreductase (EC 1.17.4.1), encoded by (NP_416737.1 or NP_417161.1) and (NP_416738.1 or NP_417162.1).
- UDP + trdrd => H2O + dUDP + trdox in the cytosol. 2'-Deoxyuridine 5'-diphosphate:oxidized-thioredoxin 2'-oxidoreductase (EC 1.17.4.1), encoded by (NP_416737.1 or NP_417161.1) and (NP_416738.1 or NP_417162.1).
- CDP + trdrd => H2O + dCDP + trdox in the cytosol. 2'-Deoxycytidine diphosphate:oxidized-thioredoxin 2'-oxidoreductase (EC 1.17.4.1), encoded by (NP_416737.1 or NP_417161.1) and (NP_416738.1 or NP_417162.1).

Genes: NP_417013.1, NP_416737.1, NP_417161.1, NP_416738.1, NP_417162.1